A KEGG organism pathway
Organism: Stanieria cyanosphaera (Prokaryotes > Bacteria > Cyanobacteriota > Stanieria) (part 4 of 6)
Projected from a reference pathway through KEGG orthologs, so not all of it need apply to this organism.

Reaction sequence 58
(9) Thiamin monophosphate <=> Thiamin diphosphate. ATP + Thiamin monophosphate <=> ADP + Thiamin diphosphate (R00617, EC 2.7.4.16). Catalysed by thiamine-monophosphate kinase: Sta7437_4153.

Reaction sequence 59 (genes listed for only part of it)
(1) D-Glucose 1-phosphate <=> ADP-glucose. Reaction R00948 (Sta7437_4128), as in step 3 of reaction sequence 25.
(2) ADP-glucose <=> Amylose. Reaction R02421 (Sta7437_1914, Sta7437_3526), as in step 4 of reaction sequence 25.
(3) Amylose <=> Starch. Reaction R02110 (Sta7437_0885, Sta7437_1800, Sta7437_1867, Sta7437_3277), as in step 5 of reaction sequence 25.
(4) Starch <=> Maltodextrin. Reaction R11261. No gene is listed for this step.
(5) Maltodextrin <=> 1-alpha-D-[(1->4)-alpha-D-Glucosyl](n-1)-alpha-D-glucopyranoside (R01824, EC 5.4.99.15). Catalysed by (1->4)-alpha-D-glucan 1-alpha-D-glucosylmutase: Sta7437_1168.
(6) 1-alpha-D-[(1->4)-alpha-D-Glucosyl](n-1)-alpha-D-glucopyranoside <=> alpha,alpha-Trehalose. 1-alpha-D-[(1->4)-alpha-D-Glucosyl](n-1)-alpha-D-glucopyranoside + H2O <=> alpha,alpha-Trehalose + Maltodextrin (R11256, EC 3.2.1.141). Catalysed by maltooligosyltrehalose trehalohydrolase: Sta7437_1167.

Reaction sequence 60 (genes listed for only part of it)
(1) L-Tyrosine <=> 3-(4-Hydroxyphenyl)pyruvate. L-Tyrosine + 2-Oxoglutarate <=> 3-(4-Hydroxyphenyl)pyruvate + L-Glutamate (R00734, EC 2.6.1.1, 2.6.1.9). Catalysed by aspartate aminotransferase: Sta7437_1727; histidinol-phosphate aminotransferase: Sta7437_1693, Sta7437_2127.
(2) 3-(4-Hydroxyphenyl)pyruvate <=> Homogentisate. 3-(4-Hydroxyphenyl)pyruvate + Oxygen <=> Homogentisate + CO2 (R02521, EC 1.13.11.27). Catalysed by 4-hydroxyphenylpyruvate dioxygenase: Sta7437_3158, Sta7437_4251.
(3) Homogentisate <=> 4-Maleylacetoacetate. Homogentisate + Oxygen <=> 4-Maleylacetoacetate (R02519, EC 1.13.11.5). Catalysed by homogentisate 1,2-dioxygenase: Sta7437_4252.
(4) 4-Maleylacetoacetate <=> 4-Fumarylacetoacetate. Reaction R03181. No gene is listed for this step.
(5) 4-Fumarylacetoacetate <=> Acetoacetate + Fumarate. Acetoacetate + Fumarate <=> 4-Fumarylacetoacetate + H2O (R01364, EC 3.7.1.2). Catalysed by fumarylacetoacetase: Sta7437_4263.

Reaction sequence 61 (genes listed for only part of it)
(1) L-Valine <=> 3-Methyl-2-oxobutanoic acid. Reaction R01214 (Sta7437_2359), as in step 5 of reaction sequence 7.
(2) 3-Methyl-2-oxobutanoic acid <=> 2-Dehydropantoate. 5,10-Methylenetetrahydrofolate + 3-Methyl-2-oxobutanoic acid + H2O <=> Tetrahydrofolate + 2-Dehydropantoate (R01226, EC 2.1.2.11). Catalysed by 3-methyl-2-oxobutanoate hydroxymethyltransferase: Sta7437_3803.
(3) 2-Dehydropantoate <=> (R)-Pantoate. Reaction R02472. No gene is listed for this step.
(4) New starting compound: L-Aspartate <=> beta-Alanine. L-Aspartate <=> beta-Alanine + CO2 (R00489, EC 4.1.1.11). Catalysed by aspartate 1-decarboxylase: Sta7437_4182.
(5) (R)-Pantoate + beta-Alanine <=> Pantothenate. ATP + (R)-Pantoate + beta-Alanine <=> AMP + Diphosphate + Pantothenate (R02473, EC 6.3.2.1). Catalysed by pantoate ligase / CMP/dCMP kinase: Sta7437_3589.

Reaction sequence 62 (genes listed for only part of it)
(1) UDP <=> dUDP. Reaction R02018 (Sta7437_3330, Sta7437_3332), as in step 7 of reaction sequence 13.
(2) dUDP <=> dUTP. Reaction R02331 (Sta7437_3449), as in step 8 of reaction sequence 13.
(3) dUTP <=> dUMP. Reaction R02100. No gene is listed for this step.
(4) dUMP <=> dTMP. Reaction R02101 or R06613. No gene is listed for this step.
(5) dTMP <=> dTDP. ATP + dTMP <=> ADP + dTDP (R02094, EC 2.7.4.9). Catalysed by dTMP kinase: Sta7437_3675.
(6) dTDP <=> dTTP. ATP + dTDP <=> ADP + dTTP (R02093, EC 2.7.4.6). Catalysed by nucleoside-diphosphate kinase: Sta7437_3449.

Reaction sequence 63 (genes listed for only part of it)
(1) AMP <=> IMP. Reaction R00181. No gene is listed for this step.
(2) IMP <=> Inosine. IMP + H2O <=> Inosine + Orthophosphate (R01126, EC 3.1.3.5). Catalysed by 5'/3'-nucleotidase: Sta7437_0299, Sta7437_0385.
(3) From the substrate of step 1: AMP <=> Adenosine. AMP + H2O <=> Adenosine + Orthophosphate (R00183, EC 3.1.3.5). Catalysed by 5'/3'-nucleotidase: Sta7437_0299, Sta7437_0385.
(4) Adenosine <=> Inosine. Adenosine + H2O <=> Inosine + Ammonia (R01560, EC 3.5.4.4). Catalysed by purine-nucleoside/S-methyl-5'-thioadenosine phosphorylase / adenosine deaminase: Sta7437_1451.
(5) Inosine <=> Hypoxanthine. Inosine + Orthophosphate <=> Hypoxanthine + alpha-D-Ribose 1-phosphate (R01863, EC 2.4.2.1). Catalysed by purine-nucleoside/S-methyl-5'-thioadenosine phosphorylase / adenosine deaminase: Sta7437_1451.
(6) Hypoxanthine <=> Xanthine. Reaction R01768 or R01769. No gene is listed for this step.
(7) Xanthine <=> Urate. Reaction R02103 or R02107. No gene is listed for this step.

Reaction sequence 64
(1) Chorismate <=> Prephenate (R01715, EC 5.4.99.5). Catalysed by chorismate mutase: Sta7437_0225, Sta7437_1488; chorismate mutase / prephenate dehydrogenase: Sta7437_0226.
(2) Prephenate <=> Phenylpyruvate. Prephenate <=> Phenylpyruvate + H2O + CO2 (R01373, EC 4.2.1.51). Catalysed by prephenate dehydratase: Sta7437_2281.
(3) Phenylpyruvate <=> L-Phenylalanine. L-Phenylalanine + 2-Oxoglutarate <=> Phenylpyruvate + L-Glutamate (R00694, EC 2.6.1.1, 2.6.1.9). Catalysed by aspartate aminotransferase: Sta7437_1727; histidinol-phosphate aminotransferase: Sta7437_1693, Sta7437_2127.

Reaction sequence 65 (genes listed for only part of it)
(1) L-Methionine <=> S-Adenosyl-L-methionine. Reaction R00177 (Sta7437_3990), as in step 1 of reaction sequence 51.
(2) S-Adenosyl-L-methionine <=> S-Adenosyl-L-homocysteine. S-Adenosyl-L-methionine + DNA cytosine <=> S-Adenosyl-L-homocysteine + 5-Methylcytosine in DNA (R04858, EC 2.1.1.37). Catalysed by DNA (cytosine-5)-methyltransferase 1: Sta7437_0072, Sta7437_0843, Sta7437_1021, Sta7437_2386, Sta7437_2443, Sta7437_2580, Sta7437_4391.
(3) S-Adenosyl-L-homocysteine <=> L-Homocysteine. S-Adenosyl-L-homocysteine + H2O <=> Adenosine + L-Homocysteine (R00192, EC 3.13.2.1). Catalysed by adenosylhomocysteinase: Sta7437_1023.
(4) L-Serine + L-Homocysteine <=> L-Cystathionine. Reaction R01290. No gene is listed for this step.

Reaction sequence 66 (genes listed for only part of it)
(1) Tetrahydrofolate <=> 5,10-Methylenetetrahydrofolate. Reaction R00945 (Sta7437_3597), as in step 6 of reaction sequence 48.
(2) 5,10-Methylenetetrahydrofolate <=> 5,10-Methenyltetrahydrofolate. 5,10-Methylenetetrahydrofolate + NADP+ <=> 5,10-Methenyltetrahydrofolate + NADPH (R01220, EC 1.5.1.5). Catalysed by methylenetetrahydrofolate dehydrogenase (NADP+) / methenyltetrahydrofolate cyclohydrolase: Sta7437_1682.
(3) 5,10-Methenyltetrahydrofolate <=> 10-Formyltetrahydrofolate. 5,10-Methenyltetrahydrofolate + H2O <=> 10-Formyltetrahydrofolate + H+ (R01655, EC 3.5.4.9). Catalysed by methylenetetrahydrofolate dehydrogenase (NADP+) / methenyltetrahydrofolate cyclohydrolase: Sta7437_1682.
(4) 10-Formyltetrahydrofolate <=> Tetrahydrofolate. Reaction R00943. No gene is listed for this step.

Reaction sequence 67 (genes listed for only part of it)
(1) Pyruvate <=> (R)-2-Methylmalate. Reaction R07399. No gene is listed for this step.
(2) (R)-2-Methylmalate <=> 2-Methylmaleate. (R)-2-Methylmalate <=> 2-Methylmaleate + H2O (R03896, EC 4.2.1.35). Catalysed by 3-isopropylmalate/(R)-2-methylmalate dehydratase large subunit: Sta7437_1964; 3-isopropylmalate/(R)-2-methylmalate dehydratase small subunit: Sta7437_2860.
(3) 2-Methylmaleate <=> D-erythro-3-Methylmalate. 2-Methylmaleate + H2O <=> D-erythro-3-Methylmalate (R03898, EC 4.2.1.35). Catalysed by 3-isopropylmalate/(R)-2-methylmalate dehydratase large subunit: Sta7437_1964; 3-isopropylmalate/(R)-2-methylmalate dehydratase small subunit: Sta7437_2860.
(4) D-erythro-3-Methylmalate <=> 2-Oxobutanoate. 2-Oxobutanoate + CO2 + NADH + H+ <=> D-erythro-3-Methylmalate + NAD+ (R00994, EC 1.1.1.85). Catalysed by 3-isopropylmalate dehydrogenase: Sta7437_2590.

Reaction sequence 68 (genes listed for only part of it)
(1) 5-(2-Hydroxyethyl)-4-methylthiazole <=> 4-Methyl-5-(2-phosphooxyethyl)thiazole. Reaction R04448. No gene is listed for this step.
(2) New starting compound: 4-Amino-5-hydroxymethyl-2-methylpyrimidine <=> 4-Amino-2-methyl-5-(phosphooxymethyl)pyrimidine. ATP + 4-Amino-5-hydroxymethyl-2-methylpyrimidine <=> ADP + 4-Amino-2-methyl-5-(phosphooxymethyl)pyrimidine (R03471, EC 2.7.1.49). Catalysed by hydroxymethylpyrimidine/phosphomethylpyrimidine kinase: Sta7437_3013.
(3) 4-Amino-2-methyl-5-(phosphooxymethyl)pyrimidine <=> 4-Amino-5-hydroxymethyl-2-methylpyrimidine diphosphate. Reaction R04509 (Sta7437_3013), as in step 7 of reaction sequence 58.
(4) 4-Amino-5-hydroxymethyl-2-methylpyrimidine diphosphate + 4-Methyl-5-(2-phosphooxyethyl)thiazole <=> Thiamin monophosphate. 4-Amino-5-hydroxymethyl-2-methylpyrimidine diphosphate + 4-Methyl-5-(2-phosphooxyethyl)thiazole <=> Diphosphate + Thiamin monophosphate (R03223, EC 2.5.1.3). Catalysed by thiamine-phosphate pyrophosphorylase: Sta7437_1858.

Reaction sequence 69 (genes listed for only part of it)
(1) 3-Phospho-D-glycerate <=> 3-Phosphonooxypyruvate. 3-Phospho-D-glycerate + NAD+ <=> 3-Phosphonooxypyruvate + NADH + H+ (R01513, EC 1.1.1.95). Catalysed by D-3-phosphoglycerate dehydrogenase / 2-oxoglutarate reductase: Sta7437_3456.
(2) 3-Phosphonooxypyruvate <=> O-Phospho-L-serine. O-Phospho-L-serine + 2-Oxoglutarate <=> 3-Phosphonooxypyruvate + L-Glutamate (R04173, EC 2.6.1.52). Catalysed by phosphoserine aminotransferase: Sta7437_1171.
(3) O-Phospho-L-serine <=> L-Serine. Reaction R00582. No gene is listed for this step.

Reaction sequence 70
(1) L-Glutamate <=> gamma-L-Glutamyl-L-cysteine. ATP + L-Glutamate + L-Cysteine <=> ADP + Orthophosphate + gamma-L-Glutamyl-L-cysteine (R00894, EC 6.3.2.2). Catalysed by glutamate---cysteine ligase / carboxylate-amine ligase: Sta7437_2413.
(2) gamma-L-Glutamyl-L-cysteine <=> Glutathione. ATP + gamma-L-Glutamyl-L-cysteine + Glycine <=> ADP + Orthophosphate + Glutathione (R00497, EC 6.3.2.3). Catalysed by glutathione synthase: Sta7437_3798.

Reaction sequence 71 (genes listed for only part of it)
(1) D-Galactose <=> alpha-D-Galactose. Reaction R10619. No gene is listed for this step.
(2) alpha-D-Galactose <=> alpha-D-Galactose 1-phosphate. ATP + alpha-D-Galactose <=> ADP + alpha-D-Galactose 1-phosphate (R01092, EC 2.7.1.6). Catalysed by galactokinase: Sta7437_3654.
(3) alpha-D-Galactose 1-phosphate + UDP-glucose <=> UDP-alpha-D-galactose + D-Glucose 1-phosphate. Reaction R00955. No gene is listed for this step.
(4) UDP-alpha-D-galactose <=> UDP-glucose. UDP-glucose <=> UDP-alpha-D-galactose (R00291, EC 5.1.3.2). Catalysed by UDP-glucose 4-epimerase: Sta7437_0547, Sta7437_0630, Sta7437_1367.

Reaction sequence 72 (genes listed for only part of it)
(1) sn-Glycerol 3-phosphate <=> 1-Acyl-sn-glycerol 3-phosphate. Reaction R00851. No gene is listed for this step.
(2) 1-Acyl-sn-glycerol 3-phosphate <=> Phosphatidate. Phosphatidate + CoA <=> 1-Acyl-sn-glycerol 3-phosphate + Acyl-CoA (R02241, EC 2.3.1.51). Catalysed by 1-acyl-sn-glycerol-3-phosphate acyltransferase: Sta7437_2922, Sta7437_3028.
(3) Phosphatidate <=> 1,2-Diacyl-sn-glycerol. Reaction R02239. No gene is listed for this step.
(4) 1,2-Diacyl-sn-glycerol <=> Triacylglycerol. Triacylglycerol + CoA <=> 1,2-Diacyl-sn-glycerol + Acyl-CoA (R02251, EC 2.3.1.20). Catalysed by diacylglycerol/phytol O-acyltransferase: Sta7437_3762.

Reaction sequence 73 (genes listed for only part of it)
(1) GMP <=> Guanosine. GMP + H2O <=> Guanosine + Orthophosphate (R01227, EC 3.1.3.5). Catalysed by 5'/3'-nucleotidase: Sta7437_0299, Sta7437_0385.
(2) Guanosine <=> Guanine. Guanosine + Orthophosphate <=> Guanine + alpha-D-Ribose 1-phosphate (R02147, EC 2.4.2.1). Catalysed by purine-nucleoside/S-methyl-5'-thioadenosine phosphorylase / adenosine deaminase: Sta7437_1451.
(3) Guanine <=> Xanthine. Reaction R01676. No gene is listed for this step.
(4) Xanthine <=> Urate. Reaction R02103 or R02107. No gene is listed for this step.

Further reactions
  3-Oxohexanoyl-CoA <=> Butanoyl-CoA + Acetyl-CoA. Acetyl-CoA + Butanoyl-CoA <=> CoA + 3-Oxohexanoyl-CoA (R01177, EC 2.3.1.9). Catalysed by acetyl-CoA C-acetyltransferase: Sta7437_4259.
  Acetoacetyl-CoA <=> Acetyl-CoA. 2 Acetyl-CoA <=> CoA + Acetoacetyl-CoA (R00238, EC 2.3.1.9). Catalysed by acetyl-CoA C-acetyltransferase: Sta7437_4259.
  trans,trans-Farnesyl diphosphate <=> Presqualene diphosphate. 2 trans,trans-Farnesyl diphosphate <=> Diphosphate + Presqualene diphosphate (R00702, EC 2.5.1.21). Catalysed by farnesyl-diphosphate farnesyltransferase: Sta7437_1688.
  Presqualene diphosphate <=> Squalene. Presqualene diphosphate + NADPH + H+ <=> Diphosphate + Squalene + NADP+ (R02872, EC 2.5.1.21). Catalysed by farnesyl-diphosphate farnesyltransferase: Sta7437_1688.
  Acetaldehyde <=> Acetyl-CoA. Acetaldehyde + CoA + NAD+ <=> Acetyl-CoA + NADH + H+ (R00228, EC 1.2.1.10). Catalysed by acetaldehyde dehydrogenase / alcohol dehydrogenase: Sta7437_3319.
  L-Phenylalanine <=> trans-Cinnamate. L-Phenylalanine <=> trans-Cinnamate + Ammonia (R00697, EC 4.3.1.24). Catalysed by phenylalanine ammonia-lyase: Sta7437_0219.
  Pyruvate <=> Phosphoenolpyruvate. ATP + Pyruvate + H2O <=> AMP + Phosphoenolpyruvate + Orthophosphate (R00199, EC 2.7.9.2). Catalysed by pyruvate, water dikinase: Sta7437_0898, Sta7437_1137, Sta7437_1921, Sta7437_4657.
  Phosphoenolpyruvate <=> Oxaloacetate. Orthophosphate + Oxaloacetate <=> H2O + Phosphoenolpyruvate + CO2 (R00345, EC 4.1.1.31). Catalysed by phosphoenolpyruvate carboxylase: Sta7437_3775.
  2-Oxoglutarate <=> L-Glutamate. L-Glutamate + NADP+ + H2O <=> 2-Oxoglutarate + Ammonia + NADPH + H+ (R00248, EC 1.4.1.13, 1.4.1.4). Catalysed by glutamate dehydrogenase (NADP+): Sta7437_3733; glutamate synthase (NADPH) small chain: Sta7437_2251.
  trans-Anhydromevalonate 5-phosphate <=> Isopentenyl phosphate. trans-Anhydromevalonate 5-phosphate <=> Isopentenyl phosphate + CO2 (R12895, EC 4.1.1.126). Catalysed by flavin prenyltransferase: Sta7437_0350.
  5-Oxopentanoate <=> Glutarate. 5-Oxopentanoate + NAD+ + H2O <=> Glutarate + NADH + H+ (R02401, EC 1.2.1.20). Catalysed by succinate-semialdehyde dehydrogenase / glutarate-semialdehyde dehydrogenase: Sta7437_0490.
  (S)-2-Hydroxyglutarate <=> 2-Oxoglutarate. (S)-2-Hydroxyglutarate + Quinone <=> 2-Oxoglutarate + Hydroquinone (R12217, EC 1.1.5.13). Catalysed by (S)-2-hydroxyglutarate dehydrogenase: Sta7437_1477.
  UDP-N-acetyl-alpha-D-glucosamine <=> UDP-3-O-(3-hydroxytetradecanoyl)-N-acetylglucosamine. (3R)-3-Hydroxytetradecanoyl-[acyl-carrier protein] + UDP-N-acetyl-alpha-D-glucosamine <=> Acyl-carrier protein + UDP-3-O-(3-hydroxytetradecanoyl)-N-acetylglucosamine (R04567, EC 2.3.1.129). Catalysed by UDP-N-acetylglucosamine acyltransferase: Sta7437_3738.
  UDP-3-O-(3-hydroxytetradecanoyl)-N-acetylglucosamine <=> UDP-3-O-(3-hydroxytetradecanoyl)-D-glucosamine. UDP-3-O-(3-hydroxytetradecanoyl)-N-acetylglucosamine + H2O <=> UDP-3-O-(3-hydroxytetradecanoyl)-D-glucosamine + Acetate (R04587, EC 3.5.1.108). Catalysed by UDP-3-O-[3-hydroxymyristoyl] N-acetylglucosamine deacetylase: Sta7437_3740.
  UDP-3-O-(3-hydroxytetradecanoyl)-D-glucosamine <=> UDP-2,3-bis(3-hydroxytetradecanoyl)glucosamine. UDP-3-O-(3-hydroxytetradecanoyl)-D-glucosamine + (3R)-3-Hydroxytetradecanoyl-[acyl-carrier protein] <=> UDP-2,3-bis(3-hydroxytetradecanoyl)glucosamine + Acyl-carrier protein (R04550, EC 2.3.1.191). Catalysed by UDP-3-O-[3-hydroxymyristoyl] glucosamine N-acyltransferase: Sta7437_3152.
  UDP-2,3-bis(3-hydroxytetradecanoyl)glucosamine + Lipid X <=> Lipid A disaccharide. UDP-2,3-bis(3-hydroxytetradecanoyl)glucosamine + Lipid X <=> UDP + Lipid A disaccharide (R04606, EC 2.4.1.182). Catalysed by lipid-A-disaccharide synthase: Sta7437_3737.
  Uridine <=> alpha-D-Ribose 1-phosphate. Uridine + Orthophosphate <=> Uracil + alpha-D-Ribose 1-phosphate (R01876, EC 2.4.2.3). Catalysed by uridine phosphorylase: Sta7437_2436.
  Chorismate <=> 4-Hydroxybenzoate. 4-Hydroxybenzoate + Pyruvate <=> Chorismate (R01302, EC 4.1.3.40). Catalysed by chorismate lyase: Sta7437_3842.
  4-Hydroxybenzoate + all-trans-Polyprenyl diphosphate <=> 4-Hydroxy-3-polyprenylbenzoate. all-trans-Polyprenyl diphosphate + 4-Hydroxybenzoate <=> 4-Hydroxy-3-polyprenylbenzoate + Diphosphate (R05000, EC 2.5.1.39). Catalysed by 4-hydroxybenzoate polyprenyltransferase: Sta7437_1309.
  4-Hydroxy-3-polyprenylbenzoate <=> 2-Polyprenylphenol. 2-Polyprenylphenol + CO2 <=> 4-Hydroxy-3-polyprenylbenzoate (R04985, EC 4.1.1.98). Catalysed by 4-hydroxy-3-polyprenylbenzoate decarboxylase: Sta7437_3413; flavin prenyltransferase: Sta7437_0350.
  2-Polyprenyl-6-methoxyphenol <=> 2-Methoxy-6-all-trans-polyprenyl-1,4-benzoquinol. 2-Polyprenyl-6-methoxyphenol + Oxygen <=> 2-Methoxy-6-all-trans-polyprenyl-1,4-benzoquinol + H2O (R12658, EC 1.14.13.-). Catalysed by 2-octaprenyl-6-methoxyphenol hydroxylase: Sta7437_1278.
  N-Succinyl-2-L-amino-6-oxoheptanedioate <=> N-Succinyl-LL-2,6-diaminoheptanedioate. N-Succinyl-LL-2,6-diaminoheptanedioate + 2-Oxoglutarate <=> N-Succinyl-2-L-amino-6-oxoheptanedioate + L-Glutamate (R04475, EC 2.6.1.17). Catalysed by acetylornithine/N-succinyldiaminopimelate aminotransferase: Sta7437_2478.
  L-Homocysteine <=> L-Methionine. 5-Methyltetrahydrofolate + L-Homocysteine <=> Tetrahydrofolate + L-Methionine (R00946, EC 2.1.1.13). Catalysed by 5-methyltetrahydrofolate--homocysteine methyltransferase: Sta7437_4357.
  Coproporphyrin III <=> Fe-coproporphyrin III. Fe-coproporphyrin III + 2 H+ <=> Coproporphyrin III + Fe2+ (R11329, EC 4.99.1.9). Catalysed by protoporphyrin/coproporphyrin ferrochelatase: Sta7437_0612, Sta7437_1808.
  L-Formylkynurenine <=> L-Kynurenine. L-Formylkynurenine + H2O <=> Formate + L-Kynurenine (R01959, EC 3.5.1.9). Catalysed by arylformamidase: Sta7437_0176.
  (Z)-But-2-ene-1,2,3-tricarboxylate <=> (2S,3R)-3-Hydroxybutane-1,2,3-tricarboxylate. (2S,3R)-3-Hydroxybutane-1,2,3-tricarboxylate <=> (Z)-But-2-ene-1,2,3-tricarboxylate + H2O (R04425, EC 4.2.1.99). Catalysed by aconitate hydratase 2 / 2-methylisocitrate dehydratase: Sta7437_2836.
  L-Leucine <=> 4-Methyl-2-oxopentanoate. L-Leucine + 2-Oxoglutarate <=> 4-Methyl-2-oxopentanoate + L-Glutamate (R01090, EC 2.6.1.42). Catalysed by branched-chain amino acid aminotransferase: Sta7437_2359.
  4-Methyl-2-oxopentanoate + Thiamin diphosphate <=> 3-Methyl-1-hydroxybutyl-ThPP + CO2 (R07601, EC 1.2.4.4). Catalysed by 2-oxoisovalerate dehydrogenase E1 component: Sta7437_0421.
  3-Methyl-1-hydroxybutyl-ThPP + Enzyme N6-(lipoyl)lysine <=> [Dihydrolipoyllysine-residue (2-methylpropanoyl)transferase] S-(3-methylbutanoyl)dihydrolipoyllysine + Thiamin diphosphate (R07602, EC 1.2.4.4). Catalysed by 2-oxoisovalerate dehydrogenase E1 component: Sta7437_0421.
  Oxaloacetate <=> L-Aspartate. L-Aspartate + 2-Oxoglutarate <=> Oxaloacetate + L-Glutamate (R00355, EC 2.6.1.1). Catalysed by aspartate aminotransferase: Sta7437_1727.
  Anthraniloyl-CoA <=> 2-Methylquinolin-4-ol. Anthraniloyl-CoA + 2 Malonyl-CoA <=> 2-Methylquinolin-4-ol + 3 CO2 + 3 CoA (R12049, EC 2.3.1.-). Catalysed by acyl carrier protein: Sta7437_0917.
  Indoleglycerol phosphate <=> Indole. Indoleglycerol phosphate <=> Indole + D-Glyceraldehyde 3-phosphate (R02340, EC 4.2.1.20). Catalysed by tryptophan synthase alpha chain: Sta7437_2033; tryptophan synthase beta chain: Sta7437_2968.
  Acetate <=> Acetyl phosphate. ATP + Acetate <=> ADP + Acetyl phosphate (R00315, EC 2.7.2.1). Catalysed by acetate kinase: Sta7437_0930.
  Acetate <=> Acetyl-CoA. ATP + Acetate + CoA <=> AMP + Diphosphate + Acetyl-CoA (R00235, EC 6.2.1.1). Catalysed by acetyl-CoA synthetase: Sta7437_2885, Sta7437_4258.
  L-Gulonate <=> L-Gulono-1,4-lactone. L-Gulono-1,4-lactone + H2O <=> L-Gulonate (R02933, EC 3.1.1.17). Catalysed by gluconolactonase: Sta7437_1489.
  5,10-Methylenetetrahydrofolate <=> 5-Methyltetrahydrofolate. 5-Methyltetrahydrofolate + NAD+ <=> 5,10-Methylenetetrahydrofolate + NADH + H+ (R07168, EC 1.5.1.54). Catalysed by methylenetetrahydrofolate reductase (NADH): Sta7437_2329.
  2-Oxo-3-hydroxy-4-phosphobutanoate <=> O-Phospho-4-hydroxy-L-threonine. O-Phospho-4-hydroxy-L-threonine + 2-Oxoglutarate <=> 2-Oxo-3-hydroxy-4-phosphobutanoate + L-Glutamate (R05085, EC 2.6.1.52). Catalysed by phosphoserine aminotransferase: Sta7437_1171.
  3-Amino-2-oxopropyl phosphate <=> Pyridoxine phosphate. 3-Amino-2-oxopropyl phosphate + 1-Deoxy-D-xylulose 5-phosphate <=> Pyridoxine phosphate + Orthophosphate + 2 H2O (R05838, EC 2.6.99.2). Catalysed by pyridoxine 5-phosphate synthase: Sta7437_2585.
  Pyridoxine phosphate <=> Pyridoxal phosphate. Pyridoxine phosphate + Oxygen <=> Hydrogen peroxide + Pyridoxal phosphate (R00278, EC 1.4.3.5). Catalysed by pyridoxamine 5'-phosphate oxidase: Sta7437_0560, Sta7437_0814.
  2-Dehydro-3-deoxy-6-phospho-D-gluconate <=> D-Glyceraldehyde 3-phosphate + Pyruvate (R05605, EC 4.1.2.14). Catalysed by 2-dehydro-3-deoxyphosphogluconate aldolase / (4S)-4-hydroxy-2-oxoglutarate aldolase: Sta7437_1060.
  Thiamin monophosphate <=> Thiamine. Thiamin monophosphate + H2O <=> Thiamine + Orthophosphate (R02135, EC 3.1.3.100). Catalysed by ribosome biogenesis GTPase / thiamine phosphate phosphatase: Sta7437_0152.
  5-Amino-6-(1-D-ribitylamino)uracil <=> 5-Amino-5-(4-hydroxybenzyl)-6-(D-ribitylimino)-5,6-dihydrouracil. 5-Amino-6-(1-D-ribitylamino)uracil + L-Tyrosine + S-Adenosyl-L-methionine <=> 5-Amino-5-(4-hydroxybenzyl)-6-(D-ribitylimino)-5,6-dihydrouracil + Iminoglycine + L-Methionine + 5'-Deoxyadenosine (R12161, EC 2.5.1.147). Catalysed by 5-amino-6-(D-ribitylamino)uracil---L-tyrosine 4-hydroxyphenyl transferase: Sta7437_2830.
  5-Amino-5-(4-hydroxybenzyl)-6-(D-ribitylimino)-5,6-dihydrouracil <=> 7,8-Didemethyl-8-hydroxy-5-deazariboflavin. 5-Amino-5-(4-hydroxybenzyl)-6-(D-ribitylimino)-5,6-dihydrouracil + S-Adenosyl-L-methionine <=> 7,8-Didemethyl-8-hydroxy-5-deazariboflavin + Ammonia + L-Methionine + 5'-Deoxyadenosine (R12162, EC 4.3.1.32). Catalysed by 7,8-didemethyl-8-hydroxy-5-deazariboflavin synthase: Sta7437_1936.
  7,8-Diaminononanoate <=> Dethiobiotin. ATP + 7,8-Diaminononanoate + CO2 <=> ADP + Orthophosphate + Dethiobiotin (R03182, EC 6.3.3.3). Catalysed by dethiobiotin synthetase: Sta7437_1115.
  5-Hydroxyisourate <=> 5-Hydroxy-2-oxo-4-ureido-2,5-dihydro-1H-imidazole-5-carboxylate. 5-Hydroxyisourate + H2O <=> 5-Hydroxy-2-oxo-4-ureido-2,5-dihydro-1H-imidazole-5-carboxylate (R06601, EC 3.5.2.17). Catalysed by 5-hydroxyisourate hydrolase: Sta7437_4711.
  L-Threonine <=> 2-Oxobutanoate. L-Threonine <=> 2-Oxobutanoate + Ammonia (R00996, EC 4.3.1.19). Catalysed by threonine dehydratase: Sta7437_3390, Sta7437_4256.
  7,8-Dihydroneopterin 3'-triphosphate <=> 6-Pyruvoyltetrahydropterin. 7,8-Dihydroneopterin 3'-triphosphate <=> 6-Pyruvoyltetrahydropterin + Triphosphate (R04286, EC 4.2.3.12). Catalysed by 6-pyruvoyltetrahydropterin/6-carboxytetrahydropterin synthase: Sta7437_3920.
  (2R)-O-Phospho-3-sulfolactate <=> (2R)-3-Sulfolactate. (2R)-O-Phospho-3-sulfolactate + H2O <=> (2R)-3-Sulfolactate + Orthophosphate (R05789, EC 3.1.3.71). Catalysed by 2-phosphosulfolactate phosphatase: Sta7437_0287.
  L-Aspartate 4-semialdehyde <=> L-2,4-Diaminobutanoate. L-Glutamate + L-Aspartate 4-semialdehyde <=> 2-Oxoglutarate + L-2,4-Diaminobutanoate (R06977, EC 2.6.1.76). Catalysed by diaminobutyrate-2-oxoglutarate transaminase: Sta7437_2667.
  3-Dehydrosphinganine <=> Sphinganine. Sphinganine + NADP+ <=> 3-Dehydrosphinganine + NADPH + H+ (R02978, EC 1.1.1.102). Catalysed by 3-dehydrosphinganine reductase: Sta7437_4147.
  L-Serine <=> Pyruvate. L-Serine <=> Pyruvate + Ammonia (R00220, EC 4.3.1.19). Catalysed by threonine dehydratase: Sta7437_3390, Sta7437_4256.
  D-Glucose 1-phosphate <=> CDP-glucose. CTP + D-Glucose 1-phosphate <=> Diphosphate + CDP-glucose (R00956, EC 2.7.7.33). Catalysed by glucose-1-phosphate cytidylyltransferase: Sta7437_1481.
  CDP-3,6-dideoxy-D-glucose <=> CDP-3,6-dideoxy-D-mannose (R04266, EC 5.1.3.10). Catalysed by CDP-paratose 2-epimerase: Sta7437_1461.
  L-Histidine <=> Hercynine. L-Histidine + 3 S-Adenosyl-L-methionine + H+ <=> Hercynine + 3 S-Adenosyl-L-homocysteine (R01169, EC 2.1.1.44). Catalysed by L-histidine Nalpha-methyltransferase: Sta7437_2419.
  Decaprenol phosphate + UDP-N-acetyl-D-glucosamine <=> GlcNAc-pyrophosphoryldecaprenol. UDP-N-acetyl-D-glucosamine + Decaprenol phosphate <=> UMP + GlcNAc-pyrophosphoryldecaprenol (R12075, EC 2.7.8.35). Catalysed by UDP-GlcNAc:undecaprenyl-phosphate/decaprenyl-phosphate GlcNAc-1-phosphate transferase: Sta7437_3596.
  1D-myo-Inositol 3-phosphate <=> myo-Inositol. 1D-myo-Inositol 3-phosphate + H2O <=> myo-Inositol + Orthophosphate (R01187, EC 3.1.3.25). Catalysed by myo-inositol-1(or 4)-monophosphatase: Sta7437_1440, Sta7437_4315.
  (S)-1-Pyrroline-5-carboxylate <=> L-Proline. L-Proline + NAD+ <=> (S)-1-Pyrroline-5-carboxylate + NADH + H+ (R01248, EC 1.5.1.2). Catalysed by pyrroline-5-carboxylate reductase: Sta7437_1760.
  1,6-Anhydro-N-acetyl-beta-muramate <=> N-Acetylmuramic acid 6-phosphate. ATP + 1,6-Anhydro-N-acetyl-beta-muramate + H2O <=> ADP + N-Acetylmuramic acid 6-phosphate (R12755, EC 2.7.1.170). Catalysed by anhydro-N-acetylmuramic acid kinase: Sta7437_1380.
  Prephenate <=> 3-(4-Hydroxyphenyl)pyruvate. Prephenate + NAD+ <=> 3-(4-Hydroxyphenyl)pyruvate + CO2 + NADH + H+ (R01728, EC 1.3.1.12). Catalysed by chorismate mutase / prephenate dehydrogenase: Sta7437_0226.
  Succinate semialdehyde <=> Succinate. Succinate semialdehyde + NAD+ + H2O <=> Succinate + NADH + H+ (R00713, EC 1.2.1.16). Catalysed by succinate-semialdehyde dehydrogenase / glutarate-semialdehyde dehydrogenase: Sta7437_0490.
  Succinate semialdehyde <=> Succinate. Succinate semialdehyde + NADP+ + H2O <=> Succinate + NADPH + H+ (R00714, EC 1.2.1.16, 1.2.1.79). Catalysed by succinate-semialdehyde dehydrogenase / glutarate-semialdehyde dehydrogenase: Sta7437_0490.
  L-Arogenate <=> L-Tyrosine. L-Arogenate + NADP+ <=> L-Tyrosine + CO2 + NADPH + H+ (R00733, EC 1.3.1.78). Catalysed by arogenate dehydrogenase (NADP+): Sta7437_4289.
  1-Acylglycerol <=> Glycerol. 1-Acylglycerol + H2O <=> Glycerol + Fatty acid (R01351, EC 3.1.1.23). Catalysed by acylglycerol lipase: Sta7437_3503.
  alpha-D-Glucose 6-phosphate <=> D-Glucose 1-phosphate. D-Glucose 1-phosphate <=> alpha-D-Glucose 6-phosphate (R00959, EC 5.4.2.2). Catalysed by phosphoglucomutase: Sta7437_0621.
  Phosphatidate <=> CDP-diacylglycerol. CTP + Phosphatidate <=> Diphosphate + CDP-diacylglycerol (R01799, EC 2.7.7.41). Catalysed by phosphatidate cytidylyltransferase: Sta7437_0899.
  L-Arogenate <=> L-Phenylalanine. L-Arogenate <=> L-Phenylalanine + H2O + CO2 (R00691, EC 4.2.1.51). Catalysed by prephenate dehydratase: Sta7437_2281.
  UDP-glucuronate <=> UDP-D-xylose. UDP-glucuronate <=> UDP-D-xylose + CO2 (R01384, EC 4.1.1.35). Catalysed by UDP-glucuronate decarboxylase: Sta7437_2829.
  UDP-glucose <=> UDP-6-sulfoquinovose. UDP-glucose + Sulfite <=> UDP-6-sulfoquinovose + H2O (R05775, EC 3.13.1.1). Catalysed by UDP-sulfoquinovose synthase: Sta7437_4404.
  N,N'-Diacetyllegionaminate <=> CMP-N,N'-diacetyllegionaminate. CTP + N,N'-Diacetyllegionaminate <=> CMP-N,N'-diacetyllegionaminate + Diphosphate (R10182, EC 2.7.7.82). Catalysed by CMP-N,N'-diacetyllegionaminic acid synthase: Sta7437_2603.
  2-Methyl-6-solanyl-1,4-benzoquinol <=> Plastoquinol-9. S-Adenosyl-L-methionine + 2-Methyl-6-solanyl-1,4-benzoquinol <=> S-Adenosyl-L-homocysteine + Plastoquinol-9 (R10709, EC 2.1.1.295). Catalysed by MPBQ/MSBQ methyltransferase: Sta7437_4216.
  UDP-N-acetyl-alpha-D-glucosamine <=> UDP-N-acetyl-D-mannosamine (R00420, EC 5.1.3.14). Catalysed by UDP-N-acetylglucosamine 2-epimerase (non-hydrolysing): Sta7437_2767.
  Hexadecanoic acid <=> Palmitoyl-CoA. ATP + Hexadecanoic acid + CoA <=> AMP + Palmitoyl-CoA + Diphosphate (R01280, EC 6.2.1.3). Catalysed by long-chain-fatty-acid---CoA ligase: Sta7437_0220, Sta7437_3472.
  Ubiquinone + NADH + H+ => Ubiquinol + NAD+. Ubiquinone + NADH + H+ + 4 H+ <=> Ubiquinol + NAD+ + 4 H+ (R11945, EC 7.1.1.2). Catalysed by NAD(P)H-quinone oxidoreductase subunit 1: Sta7437_0874; NAD(P)H-quinone oxidoreductase subunit 2: Sta7437_0584; NAD(P)H-quinone oxidoreductase subunit 3: Sta7437_1409; NAD(P)H-quinone oxidoreductase subunit 4: Sta7437_0341, Sta7437_1881, Sta7437_2848, Sta7437_3355, Sta7437_4219; NAD(P)H-quinone oxidoreductase subunit 4L: Sta7437_0871; NAD(P)H-quinone oxidoreductase subunit 5: Sta7437_0340, Sta7437_1231, Sta7437_1879; NAD(P)H-quinone oxidoreductase subunit 6: Sta7437_0872; NAD(P)H-quinone oxidoreductase subunit H: Sta7437_3903; NAD(P)H-quinone oxidoreductase subunit I: Sta7437_0873; NAD(P)H-quinone oxidoreductase subunit J: Sta7437_1407; NAD(P)H-quinone oxidoreductase subunit K: Sta7437_1408; NAD(P)H-quinone oxidoreductase subunit L: Sta7437_2035; NAD(P)H-quinone oxidoreductase subunit M: Sta7437_1954; NAD(P)H-quinone oxidoreductase subunit N: Sta7437_4103.
  D-Ribose 5-phosphate <=> 5-Phospho-alpha-D-ribose 1-diphosphate. ATP + D-Ribose 5-phosphate <=> AMP + 5-Phospho-alpha-D-ribose 1-diphosphate (R01049, EC 2.7.6.1). Catalysed by ribose-phosphate pyrophosphokinase: Sta7437_1116.
  Plastoquinol + Oxidized plastocyanin => Plastoquinone + Reduced plastocyanin. Plastoquinol + 2 Oxidized plastocyanin + 2 H+ <=> Plastoquinone + 2 Reduced plastocyanin + 4 H+ (R03817, EC 7.1.1.6). Catalysed by cytochrome b6-f complex iron-sulfur subunit: Sta7437_1158, Sta7437_4686.
  Plastoquinone + H2O => Plastoquinol + Oxygen. 2 H2O + 2 Plastoquinone + 4 hn <=> Oxygen + 2 Plastoquinol (R09503, EC 1.10.3.9). Catalysed by photosystem II P680 reaction center D1 protein: Sta7437_0742, Sta7437_1935, Sta7437_3129, Sta7437_4687; photosystem II P680 reaction center D2 protein: Sta7437_1178, Sta7437_1362.
  Reduced plastocyanin + Oxidized ferredoxin => Oxidized plastocyanin + Reduced ferredoxin. Reduced plastocyanin + Oxidized ferredoxin + hn <=> Oxidized plastocyanin + Reduced ferredoxin (R09542, EC 1.97.1.12). Catalysed by photosystem I P700 chlorophyll a apoprotein A1: Sta7437_2417; photosystem I P700 chlorophyll a apoprotein A2: Sta7437_2418; photosystem I iron-sulfur center: Sta7437_2118.
  2-Oxoadipate <=> Glutaryl-CoA. 2-Oxoadipate + CoA + NAD+ <=> Glutaryl-CoA + CO2 + NADH + H+ (R01933, EC 1.2.1.-). Catalysed by dihydrolipoyl dehydrogenase: Sta7437_3917; 2-oxoglutarate dehydrogenase E2 component (dihydrolipoamide succinyltransferase): Sta7437_0420.
  Malonyl-[acyl-carrier protein] + Hexadecanoyl-[acp] <=> 3-Oxostearoyl-[acp]. Hexadecanoyl-[acp] + Malonyl-[acyl-carrier protein] <=> 3-Oxostearoyl-[acp] + Acyl-carrier protein + CO2 (R07762, EC 2.3.1.179). Catalysed by 3-oxoacyl-[acyl-carrier-protein] synthase II: Sta7437_0918, Sta7437_1175, Sta7437_1903.
  3-Oxostearoyl-[acp] <=> (3R)-3-Hydroxyoctadecanoyl-[acyl-carrier protein]. 3-Oxostearoyl-[acp] + NADPH + H+ <=> (3R)-3-Hydroxyoctadecanoyl-[acyl-carrier protein] + NADP+ (R07763, EC 1.1.1.100). Catalysed by 3-oxoacyl-[acyl-carrier protein] reductase: Sta7437_1590, Sta7437_2182.
  (3R)-3-Hydroxyoctadecanoyl-[acyl-carrier protein] <=> (2E)-Octadecenoyl-[acp]. (3R)-3-Hydroxyoctadecanoyl-[acyl-carrier protein] <=> (2E)-Octadecenoyl-[acp] + H2O (R07764, EC 2.3.1.-, 4.2.1.-). Catalysed by 3-hydroxyacyl-[acyl-carrier-protein] dehydratase: Sta7437_3739.
  (2E)-Octadecenoyl-[acp] <=> Octadecanoyl-[acyl-carrier protein]. (2E)-Octadecenoyl-[acp] + NADH + H+ <=> Octadecanoyl-[acyl-carrier protein] + NAD+ (R07765, EC 1.3.1.9). Catalysed by enoyl-[acyl-carrier protein] reductase I: Sta7437_2485.
  Octanoic acid <=> [Lipoyl-carrier protein E2]-N6-octanoyl-L-lysine. ATP + Octanoic acid + Lipoyl-carrier protein E2 <=> [Lipoyl-carrier protein E2]-N6-octanoyl-L-lysine + AMP + Diphosphate (R12429, EC 6.3.1.20). Catalysed by lipoate---protein ligase: Sta7437_1550.
  Retinol <=> Retinal. Retinol + NAD+ <=> Retinal + NADH + H+ (R02124, EC 1.1.1.1). Catalysed by S-(hydroxymethyl)glutathione dehydrogenase / alcohol dehydrogenase: Sta7437_3535; alcohol dehydrogenase, propanol-preferring: Sta7437_3502.
  beta-Carotene <=> Echinenone (R12179). Catalysed by beta-carotene ketolase (CrtO type): Sta7437_0753, Sta7437_3379.
  Echinenone <=> Canthaxanthin (R12180). Catalysed by beta-carotene ketolase (CrtO type): Sta7437_0753, Sta7437_3379.
  CoA <=> Acyl-carrier protein. CoA + Apo-[acyl-carrier protein] <=> Adenosine 3',5'-bisphosphate + Acyl-carrier protein (R01625, EC 2.7.8.7, 2.7.8.-). Catalysed by holo-[acyl-carrier protein] synthase: Sta7437_0419; 4'-phosphopantetheinyl transferase: Sta7437_4285.
  Acyl-carrier protein <=> Pantetheine 4'-phosphate. Acyl-carrier protein + H2O <=> Pantetheine 4'-phosphate + Apo-[acyl-carrier protein] (R01623, EC 3.1.4.14). Catalysed by acyl carrier protein phosphodiesterase: Sta7437_1582.
  2,5-Dichloro-4-oxohex-2-enedioate <=> 2,5-Dichloro-carboxymethylenebut-2-en-4-olide. 2,5-Dichloro-carboxymethylenebut-2-en-4-olide + H2O <=> 2,5-Dichloro-4-oxohex-2-enedioate (R06835, EC 3.1.1.45). Catalysed by carboxymethylenebutenolidase: Sta7437_0744, Sta7437_1956, Sta7437_3987.
  Fumarate <=> L-Aspartate. L-Aspartate <=> Fumarate + Ammonia (R00490, EC 4.3.1.1). Catalysed by aspartate ammonia-lyase: Sta7437_0244.
  L-Glutamate <=> L-Glutamine. L-Glutamine + H2O <=> L-Glutamate + Ammonia (R00256, EC 3.5.1.2, 6.3.5.5). Catalysed by glutaminase: Sta7437_2160; carbamoyl-phosphate synthase large subunit: Sta7437_2258; carbamoyl-phosphate synthase small subunit: Sta7437_0326; phosphoribosylformylglycinamidine synthase subunit PurQ / glutaminase: Sta7437_2082.
  L-Glutamate <=> D-Glutamate (R00260, EC 5.1.1.3). Catalysed by glutamate racemase: Sta7437_0633.

Name of this pathway: Metabolic pathways - Stanieria cyanosphaera
KEGG pathway scs01100
